A KEGG organism pathway
Organism: Pseudonocardia sp. DSM 110487 (Prokaryotes > Bacteria > Actinomycetota > Pseudonocardia)
The steps and any description are KEGG's general ones. This genome's genes are matched to them by orthology.
Only part of this genome's gene assignments is listed here.

[Genes]
K1T35_31990: polyribonucleotide nucleotidyltransferase [K00962; EC 2.7.7.8]
ruvC (K1T35_22250): (GenBank) crossover junction endodeoxyribonuclease RuvC [K01159; EC 3.1.21.10]
dnaB (K1T35_47140): (GenBank) replicative DNA helicase [K02314; EC 5.6.2.3]
dnaG (K1T35_13010): (GenBank) DNA primase [K02316; EC 2.7.7.101]
polA (K1T35_22180): (GenBank) DNA polymerase I [K02335; EC 2.7.7.7]
dnaE (K1T35_22095): (GenBank) DNA polymerase III subunit alpha [K02337; EC 2.7.7.7]
dnaE (K1T35_30130): (GenBank) DNA polymerase III subunit alpha [K02337; EC 2.7.7.7]
dnaN (K1T35_00010): (GenBank) DNA polymerase III subunit beta [K02338; EC 2.7.7.7]
K1T35_11010: DNA polymerase III subunit delta [K02340; EC 2.7.7.7]
K1T35_46220: DNA polymerase III subunit delta' [K02341; EC 2.7.7.7]
K1T35_30550: DEDD exonuclease domain-containing protein [K02342; EC 2.7.7.7]
K1T35_33625: PAS domain-containing protein [K02342; EC 2.7.7.7]
K1T35_01690: DNA polymerase III subunit gamma and tau [K02343; EC 2.7.7.7]
ruvB (K1T35_22260): (GenBank) Holliday junction branch migration DNA helicase RuvB [K03551; EC 5.6.2.4]
recA (K1T35_31585): recombination protein RecA [K03553]
recD (K1T35_12030): (GenBank) exodeoxyribonuclease V subunit alpha [K03581; EC 3.1.11.5]
K1T35_12035: UvrD-helicase domain-containing protein [K03582; EC 3.1.11.5]
recC (K1T35_12040): (GenBank) exodeoxyribonuclease V subunit gamma [K03583; EC 3.1.11.5]
recO (K1T35_12870): DNA repair protein RecO (recombination protein O) [K03584]
recF (K1T35_00020): DNA replication and repair protein RecF [K03629]
recN (K1T35_16475): DNA repair protein RecN (Recombination protein N) [K03631]
K1T35_10485: RecQ family ATP-dependent DNA helicase [K03654; EC 5.6.2.4]
K1T35_11435: DEAD/DEAH box helicase [K03654; EC 5.6.2.4]
recQ (K1T35_24660): (GenBank) DNA helicase RecQ [K03654; EC 5.6.2.4]
recG (K1T35_09145): (GenBank) ATP-dependent DNA helicase RecG [K03655; EC 5.6.2.4]
K1T35_05935: ATP-dependent helicase [K03657; EC 5.6.2.4]
K1T35_06075: ATP-dependent DNA helicase UvrD2 [K03657; EC 5.6.2.4]
pcrA (K1T35_42815): (GenBank) DNA helicase PcrA [K03657; EC 5.6.2.4]
K1T35_22745: primosomal protein N' [K04066; EC 5.6.2.4]

This pathway is Homologous recombination - Pseudonocardia sp. DSM 110487.
KEGG pathway psds03440
Class: Genetic Information Processing > Replication and repair
